Path2Models BMID000000140312: Vitamin B6 metabolism
Organism: Brachyspira hyodysenteriae (strain ATCC 49526 / WA1)
10 reactions and 5 genes.
The model assigns no subsystems; reactions are grouped by the KEGG pathway of their KEGG reaction, so a group may be only a fragment of its pathway. Arrows are two-way because the pipeline did not curate directions.

reaction | equation | compartment | EC | gene rule | PMID
MNXR4534_i: ATP:pyridoxal 5'-phosphotransferase | H(+) + pyridoxamine 5'-phosphate(1-) + ADP <=> ATP + pyridoxaminium(1+) | intracellular | 2.7.1.35 | BHWA1_00227 or MetaCyc_GJI7_227_MONOMER or MetaCyc_GJI7_2294_MONOMER | -
MNXR3064_i: pyridoxamine-5'-phosphate phosphohydrolase | H2O + pyridoxamine 5'-phosphate(1-) <=> pyridoxaminium(1+) + phosphate | intracellular | 3.1.3.74 | BHWA1_00227 | -
MNXR4539_i: ATP:pyridoxine 5'-phosphotransferase | H(+) + pyridoxine 5'-phosphate(2-) + ADP <=> ATP + pyridoxine | intracellular | 2.7.1.-, 2.7.1.35 | BHWA1_00227 or MetaCyc_GJI7_2294_MONOMER | -
MNXR4141_i: pyridoxine-5'-phosphate phosphohydrolase | H2O + pyridoxine 5'-phosphate(2-) <=> pyridoxine + phosphate | intracellular | 3.1.3.74 | BHWA1_00227 | -
MNXR239_i: O-Phospho-4-hydroxy-L-threonine phospho-lyase (adding water) | H2O + 4-(phosphonooxy)-L-threonine <=> 4-hydroxy-L-threonine + phosphate | intracellular | 4.2.3.1 | BHWA1_00611 | -
MNXR4532_i: Pyridoxamine-5'-phosphate:oxygen oxidoreductase (deaminating) | H2O + pyridoxamine 5'-phosphate(1-) + dioxygen <=> NH4(+) + pyridoxal 5'-phosphate + hydrogen peroxide | intracellular | 1.4.3.5 | - | -
MNXR4538_i: ATP:pyridoxal 5'-phosphotransferase | H(+) + pyridoxal 5'-phosphate + ADP <=> ATP + pyridoxal | intracellular | 2.7.1.35 | BHWA1_00227 or MetaCyc_GJI7_2294_MONOMER | -
MNXR4543_i: pyridoxal-5'-phosphate phosphohydrolase | pyridoxal + phosphate <=> pyridoxal 5'-phosphate + H2O | intracellular | 3.1.3.74 | BHWA1_00227 | -
MNXR4138_i: Pyridoxine 5-phosphate:oxygen oxidoreductase | dioxygen + pyridoxine 5'-phosphate(2-) <=> pyridoxal 5'-phosphate + hydrogen peroxide | intracellular | 1.4.3.5 | - | -
MNXR630_i: Pyridoxamine-5'-phosphate:2-oxoglutarate aminotransferase | pyruvate + pyridoxamine 5'-phosphate(1-) <=> D-alanine zwitterion + pyridoxal 5'-phosphate | intracellular | 2.6.1.54, 4.1.3.38 | MetaCyc_GJI7_2366_MONOMER | -

Genes: BHWA1_00227, MetaCyc_GJI7_227_MONOMER, MetaCyc_GJI7_2294_MONOMER, BHWA1_00611, MetaCyc_GJI7_2366_MONOMER